Glucosinolate biosynthesis in Orientia tsutsugamushi (strain Ikeda)
Subsystem of Path2Models BMID000000141817, a genome-scale metabolic model of Orientia tsutsugamushi (strain Ikeda). It holds 3 reactions and 1 gene.
The model assigns no subsystems; reactions are grouped by the KEGG pathway of their KEGG reaction, so a group may be only a fragment of its pathway. Arrows are two-way because the pipeline did not curate directions.

1. L-Valine:2-oxoglutarate aminotransferase, EC 2.6.1.42, 2.6.1.6
   3-methyl-2-oxobutanoate + L-glutamate <=> L-valine zwitterion + 2-oxoglutarate  (intracellular)
   Genes: OTT_0082

2. L-Isoleucine:2-oxoglutarate aminotransferase, EC 2.6.1.42, 2.6.1.67
   2-oxoglutarate + L-isoleucine zwitterion <=> (S)-3-methyl-2-oxovalerate + L-glutamate  (intracellular)
   Genes: OTT_0082

3. L-Leucine:2-oxoglutarate aminotransferase, EC 2.6.1.42, 2.6.1.6, 2.6.1.67
   4-methyl-2-oxopentanoate + L-glutamate <=> L-leucine zwitterion + 2-oxoglutarate  (intracellular)
   Genes: OTT_0082